One subsystem of Lactobacillus casei 21/1 (Tjmoutinho/Lactobacillus), a genome-scale metabolic model of Lacticaseibacillus casei 21/1: 9 reactions and 11 genes.
The model file names no subsystems; reactions are grouped by the subsystem or pathway that their identifiers have in BiGG, VMH, KEGG or MetaCyc, so a group may be only a fragment of its pathway.

reaction | equation | compartment | EC | gene rule | PMID
ATP:(R)-mevalonate 5-phosphotransferase | ATP + Mevalonic acid <-> ADP + H+ + 5-phosphomevalonate | cytosol | 2.7.1.36 | 1051651_._3_._peg_._1488 or 1051651_._3_._peg_._3226 | -
ATP:(R)-5-phosphomevalonate phosphotransferase | ATP + H+ + 5-phosphomevalonate <-> ADP + 5-diphosphomevalonate | cytosol | 2.7.4.2 | 1051651_._3_._peg_._1128 | -
ATP:(R)-5-diphosphomevalonate carboxy-lyase (adding ATP; isopentenyl-diphosphate-forming) | ATP + 5-diphosphomevalonate -> ADP + Phosphate + CO2 + Isopentenyldiphosphate | cytosol | 4.1.1.33 | 1051651_._3_._peg_._1489 | -
trans,trans-Farnesyl-diphosphate:isopentenyl-diphosphate farnesyltranstransferase | Isopentenyldiphosphate + Farnesyldiphosphate -> PPi + H+ + Geranylgeranyl diphosphate | cytosol | 2.5.1.29 | (1051651_._3_._peg_._2240 or 1051651_._3_._peg_._2383) or 1051651_._3_._peg_._2382 | -
Isopentenyl-diphosphate delta3-delta2-isomerase | Isopentenyldiphosphate <-> DMAPP | cytosol | 5.3.3.2 | 1051651_._3_._peg_._1490 | -
Dimethylallyl-diphosphate:isopentenyl-diphosphate | Isopentenyldiphosphate + DMAPP -> PPi + H+ + Geranyldiphosphate | cytosol | 2.5.1.1 | 1051651_._3_._peg_._1649 | -
Geranyl-diphosphate:isopentenyl-diphosphate geranyltrans-transferase | Isopentenyldiphosphate + Geranyldiphosphate -> PPi + H+ + Farnesyldiphosphate | cytosol | 2.5.1.10 | 1051651_._3_._peg_._1649 or 1051651_._3_._peg_._1649 | -
Undecaprenyl diphosphate synthase | 8 Isopentenyldiphosphate + Farnesyldiphosphate <-> 8 PPi + 8 H+ + Bactoprenyl diphosphate | cytosol | 2.5.1.31 | 1051651_._3_._peg_._1589 | -
(R)-Mevalonate:NAD+ oxidoreductase (CoA-acetylating) | 2 NAD + CoA + Mevalonic acid <-> 2 NADH + 2 H+ + HMG-CoA | cytosol | 1.1.1.88 | 1051651_._3_._peg_._1807 | -

Genes: 1051651_._3_._peg_._2240, 1051651_._3_._peg_._2383, 1051651_._3_._peg_._2382, 1051651_._3_._peg_._1490, 1051651_._3_._peg_._1489, 1051651_._3_._peg_._1488, 1051651_._3_._peg_._3226, 1051651_._3_._peg_._1807, 1051651_._3_._peg_._1649, 1051651_._3_._peg_._1128, 1051651_._3_._peg_._1589

Subsystem: Terpenoid backbone biosynthesis